iIS312 (BioModels MODEL2408050002): Isoquinoline alkaloid biosynthesis
Organism: an unnamed organism
1 reaction and 2 genes.
The model assigns no subsystems; reactions are grouped by the KEGG pathway of their KEGG reaction, so a group may be only a fragment of its pathway.

reaction | equation | compartment | EC | gene rule | PMID
TYRTAim: Tyrosine transaminase  irreversible  mitochondrial | 3-(4-Hydroxyphenyl)pyruvate + L-Glutamate <=> 2-Oxoglutarate + L-Tyrosine | mitochondria | 2.6.1.57, 2.6.1.5, 2.6.1.9, 2.6.1.1 | TCDM_00869 or TCDM_03633 | -

Genes: TCDM_00869, TCDM_03633